One subsystem of SRR9220462.asm1 (Gibbons-Lab/2021_microbiome_course_data), a genome-scale metabolic model of an organism or community that the file does not name: 28 reactions and 31 genes.
The model file names no subsystems; reactions are grouped by the subsystem or pathway that their identifiers have in BiGG, VMH, KEGG or MetaCyc, so a group may be only a fragment of its pathway.

1. Adenylosuccinate synthase, EC 6.3.4.4
   L-Aspartate + GTP + IMP => N6-(1,2-Dicarboxyethyl)-AMP + GDP + 2 H+ + Phosphate  (cytosol)
   Genes: k141_110_2 or k141_72_31

2. Adenylsuccinate lyase, EC 4.3.2.2
   N6-(1,2-Dicarboxyethyl)-AMP <=> AMP + Fumarate  (cytosol)
   Genes: k141_110_3

3. Adenylosuccinate lyase, EC 4.3.2.2
   (S)-2-[5-Amino-1-(5-phospho-D-ribosyl)imidazole-4-carboxamido]succinate <=> 5-Amino-1-(5-Phospho-D-ribosyl)imidazole-4-carboxamide + Fumarate  (cytosol)
   Genes: k141_110_3

4. Phosphoribosylaminoimidazolecarboxamide formyltransferase, EC 2.1.2.3
   10-Formyltetrahydrofolate + 5-Amino-1-(5-Phospho-D-ribosyl)imidazole-4-carboxamide <=> 5-Formamido-1-(5-phospho-D-ribosyl)imidazole-4-carboxamide + 5,6,7,8-Tetrahydrofolate  (cytosol)
   Genes: k141_175_25

5. IMP cyclohydrolase, EC 2.1.2.3, 3.5.4.10
   H2O + IMP <=> 5-Formamido-1-(5-phospho-D-ribosyl)imidazole-4-carboxamide  (cytosol)
   Genes: k141_175_25

6. Phosphoribosylglycinamide formyltransferase, EC 2.1.2.2
   10-Formyltetrahydrofolate + N1-(5-Phospho-D-ribosyl)glycinamide <=> N2-Formyl-N1-(5-phospho-D-ribosyl)glycinamide + H+ + 5,6,7,8-Tetrahydrofolate  (cytosol)
   Genes: k141_165_3 or k141_165_4

7. Phosphoribosylformylglycinamidine synthase, EC 6.3.5.3
   ATP + N2-Formyl-N1-(5-phospho-D-ribosyl)glycinamide + L-Glutamine + H2O => ADP + 2-(Formamido)-N1-(5-phospho-D-ribosyl)acetamidine + L-Glutamate + 2 H+ + Phosphate  (cytosol)
   Genes: k141_292_46

8. Phosphoribosylaminoimidazole synthase, EC 6.3.3.1
   ATP + 2-(Formamido)-N1-(5-phospho-D-ribosyl)acetamidine => ADP + 5-amino-1-(5-phospho-D-ribosyl)imidazole + H+ + Phosphate  (cytosol)
   Genes: k141_165_3 or k141_165_5

9. Phosphoribosylaminoimidazole carboxylase, EC 6.3.4.18
   5-amino-1-(5-phospho-D-ribosyl)imidazole + ATP + Bicarbonate => 5-phosphoribosyl-5-carboxyaminoimidazole + ADP + H+ + Phosphate  (cytosol)
   Genes: k141_101_38

10. Phosphoribosylaminoimidazole carboxylase (mutase rxn), EC 5.4.99.18
   5-amino-1-(5-phospho-D-ribosyl)imidazole-4-carboxylate <=> 5-phosphoribosyl-5-carboxyaminoimidazole  (cytosol)
   Genes: k141_101_38 or k141_165_6

11. Fumarate dependent DHORD, EC 1.3.98.1
   (S)-Dihydroorotate + Fumarate => Orotate + Succinate  (cytosol)
   Genes: k141_165_12

12. Orotate phosphoribosyltransferase, EC 2.4.2.10
   Orotidine 5'-phosphate + Diphosphate <=> Orotate + 5-Phospho-alpha-D-ribose 1-diphosphate  (cytosol)
   Genes: k141_165_11 or k141_363_71

13. Glutamine phosphoribosyldiphosphate amidotransferase, EC 2.4.2.14
   L-Glutamine + H2O + 5-Phospho-alpha-D-ribose 1-diphosphate => L-Glutamate + Diphosphate + 5-Phospho-beta-D-ribosylamine  (cytosol)
   Genes: k141_81_20

14. Phosphoribosylglycinamide synthase, EC 6.3.4.13
   ATP + Glycine + 5-Phospho-beta-D-ribosylamine <=> ADP + N1-(5-Phospho-D-ribosyl)glycinamide + H+ + Phosphate  (cytosol)
   Genes: k141_165_3

15. GAR transformylase-T, EC 2.1.2.-
   ATP + Formate + N1-(5-Phospho-D-ribosyl)glycinamide => ADP + N2-Formyl-N1-(5-phospho-D-ribosyl)glycinamide + H+ + Phosphate  (cytosol)
   Genes: k141_165_4

16. Aspartate carbamoyltransferase, EC 2.1.3.2
   L-Aspartate + Carbamoyl phosphate => N-Carbamoyl-L-aspartate + H+ + Phosphate  (cytosol)
   Genes: k141_232_18 or k141_273_10 or k141_273_9 or (k141_232_17 and k141_232_18)

17. Dihydroorotase, EC 3.5.2.3
   (S)-Dihydroorotate + H2O <=> N-Carbamoyl-L-aspartate + H+  (cytosol)
   Genes: k141_165_15 or k141_232_18 or k141_273_9

18. CTP synthase (glutamine), EC 6.3.4.2
   ATP + L-Glutamine + H2O + UTP => ADP + CTP + L-Glutamate + 2 H+ + Phosphate  (cytosol)
   Genes: k141_81_18

19. Dihydoorotic acid dehydrogenase (quinone8)
   (S)-Dihydroorotate + Ubiquinone-8 => Orotate + Ubiquinol-8  (cytosol)
   Genes: k141_165_13 or (k141_165_12 and k141_165_13)

20. Dihydroorotic acid (menaquinone-8)
   (S)-Dihydroorotate + Menaquinone 8 => Menaquinol 8 + Orotate  (cytosol)
   Genes: k141_165_12 or (k141_165_12 and k141_165_13)

21. Dihydoorotic acid dehydrogenase  irreversible, EC 1.3.99.11
   (S)-Dihydroorotate + O2 => Hydrogen peroxide + Orotate  (cytosol)
   Genes: k141_165_12 and k141_165_13

22. IMP dehydrogenase, EC 1.1.1.205
   H2O + IMP + NAD+ => H+ + NADH + Xanthosine 5'-phosphate  (cytosol)
   Genes: k141_175_28

23. GMP synthase, EC 6.3.5.2
   ATP + Ammonium + Xanthosine 5'-phosphate => AMP + GMP + 2 H+ + Diphosphate  (cytosol)
   Genes: k141_350_38

24. Guanylate kinase  GMPdATP, EC 2.7.4.8
   DATP + GMP <=> DADP + GDP  (cytosol)
   Genes: k141_233_46

25. GMP synthase, EC 6.3.5.2
   ATP + L-Glutamine + H2O + Xanthosine 5'-phosphate => AMP + L-Glutamate + GMP + 2 H+ + Diphosphate  (cytosol)
   Genes: k141_350_38

26. Orotidine-5'-phosphate decarboxylase, EC 4.1.1.23
   H+ + Orotidine 5'-phosphate => CO2 + UMP  (cytosol)
   Genes: k141_165_11 or k141_165_14

27. Phosphoribosylaminoimidazolesuccinocarboxamide synthase, EC 6.3.2.6
   5-amino-1-(5-phospho-D-ribosyl)imidazole-4-carboxylate + L-Aspartate + ATP => (S)-2-[5-Amino-1-(5-phospho-D-ribosyl)imidazole-4-carboxamido]succinate + ADP + H+ + Phosphate  (cytosol)
   Genes: k141_289_15

28. YUMP synthetase
   Alpha-D-Ribose 5-phosphate + Uracil <=> H2O + Pseudouridine 5 phosphate  (cytosol)
   Genes: k141_323_170 or k141_95_41 or (k141_114_9 and k141_95_41) or (k141_122_3 and k141_344_7)

Subsystem: Purine and Pyrimidine Biosynthesis